A KEGG organism pathway
Organism: Pseudoalteromonas sp. MM1 (Prokaryotes > Bacteria > other Gammaproteobacteria > Pseudoalteromonas)
Projected from a reference pathway through KEGG orthologs, so not all of it need apply to this organism.

## Reactions
  L-Selenocysteine => L-Alanine + Hydrogen selenide. L-Selenocysteine + Reduced acceptor <=> Hydrogen selenide + L-Alanine + Acceptor (R03599, EC 4.4.1.16). Catalysed by cysteine desulfurase / selenocysteine lyase: sufS (PspMM1_17070).
  Selenate => Adenylyl selenate. ATP + Selenate <=> Diphosphate + Adenylyl selenate (R04929, EC 2.7.7.4). Catalysed by sulfate adenylyltransferase subunit 1: cysN (PspMM1_02430); sulfate adenylyltransferase subunit 2: cysD (PspMM1_02440).
  L-Selenocysteine => L-Selenocystathionine. O-Phosphorylhomoserine + L-Selenocysteine <=> L-Selenocystathionine + Orthophosphate (R04944, EC 2.5.1.48). Catalysed by cystathionine gamma-synthase: metB (PspMM1_03200).
  L-Selenocystathionine => Selenohomocysteine. L-Selenocystathionine + H2O <=> Selenohomocysteine + Ammonia + Pyruvate (R04941, EC 4.4.1.13). Catalysed by cysteine-S-conjugate beta-lyase: PspMM1_12100.
  Selenohomocysteine => L-Selenomethionine. Selenohomocysteine + 5-Methyltetrahydropteroyltri-L-glutamate <=> L-Selenomethionine + Tetrahydropteroyltri-L-glutamate (R09365, EC 2.1.1.13, 2.1.1.14). Catalysed by 5-methyltetrahydrofolate--homocysteine methyltransferase: PspMM1_08950, PspMM1_08960; 5-methyltetrahydropteroyltriglutamate--homocysteine methyltransferase: metE (PspMM1_15680).
  L-Selenomethionine => Methaneselenol. L-Selenomethionine + H2O <=> Methaneselenol + Ammonia + 2-Oxobutanoate (R04770, EC 4.4.1.11). Catalysed by methionine-gamma-lyase: mdeA (PspMM1_22150).
  L-Selenomethionine => Selenomethionyl-tRNA(Met). ATP + L-Selenomethionine + tRNA(Met) <=> AMP + Diphosphate + Selenomethionyl-tRNA(Met) (R04773, EC 6.1.1.10). Catalysed by methionyl-tRNA synthetase: metG (PspMM1_14000).
  L-Selenocysteine => L-Selenocystathionine. O-Succinyl-L-homoserine + L-Selenocysteine <=> L-Selenocystathionine + Succinate (R04946, EC 2.5.1.48). Catalysed by cystathionine gamma-synthase: metB.
  Selenite => Hydrogen selenide. Hydrogen selenide + 3 NADP+ + 3 H2O <=> Selenite + 3 NADPH + 5 H+ (R03596, EC 1.8.1.9). Catalysed by thioredoxin reductase (NADPH): trxB (PspMM1_17790).
  Methylselenic acid => Methaneselenol. 2 NADPH + 2 H+ + Methylselenic acid <=> 2 NADP+ + 2 H2O + Methaneselenol (R09372, EC 1.8.1.9). Catalysed by thioredoxin reductase (NADPH): trxB.

Name of this pathway: Selenocompound metabolism - Pseudoalteromonas sp. MM1
KEGG pathway psmm00450
Class: Metabolism > Metabolism of other amino acids
